# Metabolic pathways - Equus przewalskii (Przewalski's horse) (part 14 of 15)
KEGG pathway epz01100
Organism: Equus przewalskii (Przewalski's horse) (Eukaryotes > Animals > Mammals > Perissodactyla)
Genes are placed on KEGG's reference pathway by orthology. The organism may not use every step.

## Further reactions
* Protein lysine <=> Protein N6-methyl-L-lysine. Protein lysine + S-Adenosyl-L-methionine <=> Protein N6-methyl-L-lysine + S-Adenosyl-L-homocysteine (R03875, EC 2.1.1.354, 2.1.1.355, 2.1.1.356, 2.1.1.357, 2.1.1.359, 2.1.1.360, 2.1.1.361, 2.1.1.364, 2.1.1.367, 2.1.1.370, 2.1.1.371, 2.1.1.60). Catalysed by [histone H3]-lysine9 N-methyltransferase (ecotropic virus integration site 1 protein): MECOM (103558280); [histone H3]-lysine4 N-trimethyltransferase ASH1L: 103548807, 103552840; [histone H3]-lysine4 N-trimethyltransferase MLL1: KMT2A (103546689); [histone H3]-lysine4 N-trimethyltransferase MLL2: KMT2D (103552202); [histone H3]-lysine4 N-trimethyltransferase MLL3: KMT2C (103553137); [histone H3]-lysine4 N-trimethyltransferase MLL5: KMT2E (103560579); [histone H3]-lysine9 N-trimethyltransferase SUV39H: SUV39H1 (103544360), SUV39H1 (103544897), SUV39H2 (103556824); [histone H3]-lysine9 N-trimethyltransferase EHMT: EHMT1 (103554163), EHMT2 (103563300); [histone H3]-lysine4 N-trimethyltransferase SETD1: SETD1B (103541678), SETD1A (103547270); [histone H3]-lysine36 N-trimethyltransferase: SETD2 (103551032); [histone H3]-lysine36 N-dimethyltransferase NSD2: NSD2 (103540385); [histone H3]-lysine4 N-dimethyltransferase / [histone H3]-lysine27 N-dimethyltransferase: NSD3 (103560265); [histone H3]-lysine4/36 N-trimethyltransferase SMYD: SMYD2 (103547761), SMYD1 (103549975), SMYD3 (103562021); [histone H3]-lysine79 N-trimethyltransferase: DOT1L (103543191); [histone H4]-lysine20 N-methyltransferase SETD8: KMT5A (103549882); [histone H3]-lysine27 N-trimethyltransferase EZH2: EZH2 (103553703); [histone H3]-lysine4 N-methyltransferase: SETD7 (103551020); [histone H3]-lysine9 N-trimethyltransferase PRDM2: PRDM2 (103564688), PRDM2 (103564689); [histone H3]-lysine36 N-dimethyltransferase SETMAR: 103550279; [histone H3]-lysine4 N-trimethyltransferase MLL4: KMT2B (103566091); [histone H3]-lysine36 N-dimethyltransferase NSD1: NSD1 (103565989); [histone H3]-lysine27 N-trimethyltransferase EZH1: EZH1 (103550351); [histone H3]-lysine9 N-trimethyltransferase SETDB2: SETDB2 (103563428); calmodulin-lysine N-methyltransferase: CAMKMT (103547788); [histone H4]-lysine20 N-methyltransferase PRDM6: PRDM6 (103557946); [histone H3]-lysine4 N-trimethyltransferase PRDM7/9: PRDM7 (103567807); [histone H3]-lysine9 N-methyltransferase: PRDM16 (103548757).
* Protein N6-methyl-L-lysine <=> Protein N6,N6-dimethyl-L-lysine. S-Adenosyl-L-methionine + Protein N6-methyl-L-lysine <=> S-Adenosyl-L-homocysteine + Protein N6,N6-dimethyl-L-lysine (R04866, EC 2.1.1.354, 2.1.1.355, 2.1.1.356, 2.1.1.357, 2.1.1.359, 2.1.1.360, 2.1.1.362, 2.1.1.370, 2.1.1.371, 2.1.1.60). Catalysed by [histone H3]-lysine4 N-trimethyltransferase ASH1L: 103548807, 103552840; [histone H3]-lysine4 N-trimethyltransferase MLL1: KMT2A; [histone H3]-lysine4 N-trimethyltransferase MLL2: KMT2D; [histone H3]-lysine4 N-trimethyltransferase MLL3: KMT2C; [histone H3]-lysine4 N-trimethyltransferase MLL5: KMT2E; [histone H3]-lysine9 N-trimethyltransferase SUV39H: SUV39H1, SUV39H2; [histone H3]-lysine9 N-trimethyltransferase EHMT: EHMT1, EHMT2; [histone H3]-lysine4 N-trimethyltransferase SETD1: SETD1B, SETD1A; [histone H3]-lysine36 N-trimethyltransferase: SETD2; [histone H3]-lysine36 N-dimethyltransferase NSD2: NSD2; [histone H3]-lysine4 N-dimethyltransferase / [histone H3]-lysine27 N-dimethyltransferase: NSD3; [histone H3]-lysine4/36 N-trimethyltransferase SMYD: SMYD2, SMYD1, SMYD3; [histone H3]-lysine79 N-trimethyltransferase: DOT1L; [histone H4]-N-methyl-L-lysine20 N-methyltransferase: KMT5B (103551272), KMT5C (103562880); [histone H3]-lysine27 N-trimethyltransferase EZH2: EZH2; [histone H3]-lysine9 N-trimethyltransferase PRDM2: PRDM2; [histone H3]-lysine36 N-dimethyltransferase SETMAR: 103550279; [histone H3]-lysine4 N-trimethyltransferase MLL4: KMT2B; [histone H3]-lysine36 N-dimethyltransferase NSD1: NSD1; [histone H3]-lysine27 N-trimethyltransferase EZH1: EZH1; [histone H3]-lysine9 N-trimethyltransferase SETDB2: SETDB2; calmodulin-lysine N-methyltransferase: CAMKMT; [histone H3]-lysine4 N-trimethyltransferase PRDM7/9: PRDM7.
* Protein N6,N6-dimethyl-L-lysine <=> Protein N6,N6,N6-trimethyl-L-lysine. S-Adenosyl-L-methionine + Protein N6,N6-dimethyl-L-lysine <=> S-Adenosyl-L-homocysteine + Protein N6,N6,N6-trimethyl-L-lysine (R04867, EC 2.1.1.354, 2.1.1.355, 2.1.1.356, 2.1.1.359, 2.1.1.360, 2.1.1.366, 2.1.1.60). Catalysed by [histone H3]-lysine4 N-trimethyltransferase ASH1L: 103548807, 103552840; [histone H3]-lysine4 N-trimethyltransferase MLL1: KMT2A; [histone H3]-lysine4 N-trimethyltransferase MLL2: KMT2D; [histone H3]-lysine4 N-trimethyltransferase MLL3: KMT2C; [histone H3]-lysine4 N-trimethyltransferase MLL5: KMT2E; [histone H3]-lysine9 N-trimethyltransferase SUV39H: SUV39H1, SUV39H2; [histone H3]-lysine9 N-trimethyltransferase EHMT: EHMT1, EHMT2; [histone H3]-N6,N6-dimethyl-lysine9 N-methyltransferase: SETDB1 (103547642); [histone H3]-lysine4 N-trimethyltransferase SETD1: SETD1B, SETD1A; [histone H3]-lysine36 N-trimethyltransferase: SETD2; [histone H3]-lysine36 N-dimethyltransferase NSD2: NSD2; [histone H3]-lysine4 N-dimethyltransferase / [histone H3]-lysine27 N-dimethyltransferase: NSD3; [histone H3]-lysine4/36 N-trimethyltransferase SMYD: SMYD2, SMYD1, SMYD3; [histone H3]-lysine79 N-trimethyltransferase: DOT1L; [histone H3]-lysine27 N-trimethyltransferase EZH2: EZH2; [histone H3]-lysine9 N-trimethyltransferase PRDM2: PRDM2; [histone H3]-lysine4 N-trimethyltransferase MLL4: KMT2B; [histone H3]-lysine36 N-dimethyltransferase NSD1: NSD1; [histone H3]-lysine27 N-trimethyltransferase EZH1: EZH1; [histone H3]-lysine9 N-trimethyltransferase SETDB2: SETDB2; calmodulin-lysine N-methyltransferase: CAMKMT; [histone H3]-lysine4 N-trimethyltransferase PRDM7/9: PRDM7.
* Glutaminyl-tRNA <=> L-Glutamyl-tRNA(Gln). Glutaminyl-tRNA + L-Glutamate + Orthophosphate + ADP <=> L-Glutamyl-tRNA(Gln) + L-Glutamine + ATP + H2O (R03905, EC 6.3.5.7). Catalysed by aspartyl-tRNA(Asn)/glutamyl-tRNA(Gln) amidotransferase subunit A: QRSL1 (103566357); aspartyl-tRNA(Asn)/glutamyl-tRNA(Gln) amidotransferase subunit B: GATB (103554916); aspartyl-tRNA(Asn)/glutamyl-tRNA(Gln) amidotransferase subunit C: GATC (103540555).
* Chondroitin <=> Dermatan (R04104, EC 5.1.3.19). Catalysed by chondroitin-glucuronate 5-epimerase: DSE (103549678), DSEL (103562644).
* 3-Hydroxyisovaleryl-CoA <=> 3-Methylcrotonyl-CoA. 3-Hydroxyisovaleryl-CoA <=> 3-Methylcrotonyl-CoA + H2O (R04137, EC 4.2.1.17). Catalysed by enoyl-CoA hydratase: ECHS1; enoyl-CoA hydratase / 3-hydroxyacyl-CoA dehydrogenase / 3,2-trans-enoyl-CoA isomerase: EHHADH; enoyl-CoA hydratase / long-chain 3-hydroxyacyl-CoA dehydrogenase: HADHA.
* 2-Acyl-1-alkyl-sn-glycero-3-phosphate <=> 1-Alkyl-2-acylglycerol. 2-Acyl-1-alkyl-sn-glycero-3-phosphate + H2O <=> 1-Alkyl-2-acylglycerol + Orthophosphate (R04162, EC 3.1.3.4). Catalysed by phospholipid phosphatase: PLPP3, 103544352, PLPP2, PLPP1.
* Globoside <=> alpha-D-Galactosyl-(1->4)-beta-D-galactosyl-(1->4)-beta-D-glucosyl-(1<->1)-ceramide. alpha-D-Galactosyl-(1->4)-beta-D-galactosyl-(1->4)-beta-D-glucosyl-(1<->1)-ceramide + N-Acetyl-D-galactosamine <=> Globoside + H2O (R04184, EC 3.2.1.52). Catalysed by hexosaminidase: HEXB, HEXA.
* alpha-D-Galactosyl-(1->4)-beta-D-galactosyl-(1->4)-beta-D-glucosyl-(1<->1)-ceramide <=> Lactosylceramide. alpha-D-Galactosyl-(1->4)-beta-D-galactosyl-(1->4)-beta-D-glucosyl-(1<->1)-ceramide + H2O <=> D-Galactose + Lactosylceramide (R03618, EC 3.2.1.22). Catalysed by alpha-galactosidase: GLA.
* (2S,3S)-3-Hydroxy-2-methylbutanoyl-CoA <=> 2-Methylacetoacetyl-CoA. (2S,3S)-3-Hydroxy-2-methylbutanoyl-CoA + NAD+ <=> 2-Methylacetoacetyl-CoA + NADH + H+ (R04203, EC 1.1.1.178, 1.1.1.35). Catalysed by 3-hydroxyacyl-CoA dehydrogenase: HADH; enoyl-CoA hydratase / 3-hydroxyacyl-CoA dehydrogenase / 3,2-trans-enoyl-CoA isomerase: EHHADH; 3-hydroxyacyl-CoA dehydrogenase / 3-hydroxy-2-methylbutyryl-CoA dehydrogenase: HSD17B10 (103542953).
* (2S,3S)-3-Hydroxy-2-methylbutanoyl-CoA <=> 2-Methylbut-2-enoyl-CoA. (2S,3S)-3-Hydroxy-2-methylbutanoyl-CoA <=> 2-Methylbut-2-enoyl-CoA + H2O (R04204, EC 4.2.1.17). Catalysed by enoyl-CoA hydratase: ECHS1; enoyl-CoA hydratase / 3-hydroxyacyl-CoA dehydrogenase / 3,2-trans-enoyl-CoA isomerase: EHHADH; enoyl-CoA hydratase / long-chain 3-hydroxyacyl-CoA dehydrogenase: HADHA.
* 2-Methylbut-2-enoyl-CoA <=> (S)-2-Methylbutanoyl-CoA. (S)-2-Methylbutanoyl-CoA + Acceptor <=> 2-Methylbut-2-enoyl-CoA + Reduced acceptor (R03172, EC 1.3.8.1, 1.3.8.5, 1.3.8.7). Catalysed by butyryl-CoA dehydrogenase: ACADS; acyl-CoA dehydrogenase: ACADM; short-chain 2-methylacyl-CoA dehydrogenase: 103543854, 103557817, ACADSB.
* 2-Aminoethylphosphonate <=> CMP-2-aminoethylphosphonate. CTP + 2-Aminoethylphosphonate <=> Diphosphate + CMP-2-aminoethylphosphonate (R04247, EC 2.7.7.14). Catalysed by ethanolamine-phosphate cytidylyltransferase: PCYT2.
* CMP-2-aminoethylphosphonate <=> Diacylglyceryl-2-aminoethylphosphonate. CMP-2-aminoethylphosphonate + 1,2-Diacyl-sn-glycerol <=> CMP + Diacylglyceryl-2-aminoethylphosphonate (R04920, EC 2.7.8.1). Catalysed by ethanolaminephosphotransferase: SELENOI; choline/ethanolamine phosphotransferase: CEPT1.
* trans-3-Hydroxy-L-proline <=> 1-Pyrroline-2-carboxylate. trans-3-Hydroxy-L-proline <=> 1-Pyrroline-2-carboxylate + H2O (R04374, EC 4.2.1.77). Catalysed by trans-L-3-hydroxyproline dehydratase: L3HYPDH (103560585).
* 1-(1-Alkenyl)-sn-glycero-3-phosphoethanolamine <=> O-1-Alk-1-enyl-2-acyl-sn-glycero-3-phosphoethanolamine. Acyl-CoA + 1-(1-Alkenyl)-sn-glycero-3-phosphoethanolamine <=> CoA + O-1-Alk-1-enyl-2-acyl-sn-glycero-3-phosphoethanolamine (R04413, EC 2.3.1.121). Catalysed by lysophospholipid acyltransferase: LPCAT4.
* O-1-Alk-1-enyl-2-acyl-sn-glycero-3-phosphoethanolamine <=> 1-Alkyl-2-acylglycerophosphoethanolamine. 1-Alkyl-2-acylglycerophosphoethanolamine + 2 Ferrocytochrome b5 + Oxygen + 2 H+ <=> O-1-Alk-1-enyl-2-acyl-sn-glycero-3-phosphoethanolamine + 2 Ferricytochrome b5 + 2 H2O (R04571, EC 1.14.19.77). Catalysed by plasmanylethanolamine desaturase: PEDS1 (103560083).
* O-1-Alk-1-enyl-2-acyl-sn-glycero-3-phosphoethanolamine <=> 1-Alkenyl-2-acylglycerol. O-1-Alk-1-enyl-2-acyl-sn-glycero-3-phosphoethanolamine + CMP <=> 1-Alkenyl-2-acylglycerol + CDP-ethanolamine (R07384, EC 2.7.8.1). Catalysed by ethanolaminephosphotransferase: SELENOI; choline/ethanolamine phosphotransferase: CEPT1.
* O-1-Alk-1-enyl-2-acyl-sn-glycero-3-phosphoethanolamine <=> 2-Acyl-1-(1-alkenyl)-sn-glycero-3-phosphate. O-1-Alk-1-enyl-2-acyl-sn-glycero-3-phosphoethanolamine + H2O <=> 2-Acyl-1-(1-alkenyl)-sn-glycero-3-phosphate + Ethanolamine (R07385, EC 3.1.4.4). Catalysed by phospholipase D1/2: PLD1, PLD2; phospholipase D3/4: PLD4, PLD3.
* Phosphatidylinositol-3,4,5-trisphosphate <=> 1-Phosphatidyl-D-myo-inositol 4,5-bisphosphate. Phosphatidylinositol-3,4,5-trisphosphate + H2O <=> 1-Phosphatidyl-D-myo-inositol 4,5-bisphosphate + Orthophosphate (R04513, EC 3.1.3.67). Catalysed by phosphatidylinositol-3,4,5-trisphosphate 3-phosphatase and dual-specificity protein phosphatase PTEN: PTEN.
* Phosphatidylinositol-3,4,5-trisphosphate <=> 1-Phosphatidyl-D-myo-inositol 4,5-bisphosphate. ATP + 1-Phosphatidyl-D-myo-inositol 4,5-bisphosphate <=> ADP + Phosphatidylinositol-3,4,5-trisphosphate (R04545, EC 2.7.1.153). Catalysed by phosphatidylinositol-4,5-bisphosphate 3-kinase catalytic subunit alpha/beta/delta: PIK3CD (103549076), PIK3CB (103550588), PIK3CA (103552150), 103554655; phosphatidylinositol-4,5-bisphosphate 3-kinase catalytic subunit gamma: PIK3CG (103557800).
* D-Galactosyl-N-acetyl-D-galactosaminyl-(N-acetylneuraminyl)-D-galactosyl-D-glucosylceramide <=> N-Acetyl-D-galactosaminyl-(N-acetylneuraminyl)-D-galactosyl-D-glucosylceramide. D-Galactosyl-N-acetyl-D-galactosaminyl-(N-acetylneuraminyl)-D-galactosyl-D-glucosylceramide + H2O <=> N-Acetyl-D-galactosaminyl-(N-acetylneuraminyl)-D-galactosyl-D-glucosylceramide + D-Galactose (R04633, EC 3.2.1.23). Catalysed by beta-galactosidase: GLB1.
* N-Acetyl-D-galactosaminyl-(N-acetylneuraminyl)-D-galactosyl-D-glucosylceramide <=> GM3. N-Acetyl-D-galactosaminyl-(N-acetylneuraminyl)-D-galactosyl-D-glucosylceramide + H2O <=> GM3 + N-Acetyl-D-galactosamine (R04586, EC 3.2.1.52). Catalysed by hexosaminidase: HEXB, HEXA.
* GM3 <=> Lactosylceramide. Lactosylceramide + N-Acetylneuraminate <=> GM3 + H2O (R03491, EC 3.2.1.18). Catalysed by sialidase-1: NEU1; sialidase-2/3/4: NEU3, NEU2, NEU4.
* Tetrahydrocortisone <=> 17alpha,21-Dihydroxy-5beta-pregnane-3,11,20-trione. Tetrahydrocortisone + NAD+ <=> 17alpha,21-Dihydroxy-5beta-pregnane-3,11,20-trione + NADH + H+ (R04829, EC 1.1.1.50). Catalysed by 3alpha-hydroxysteroid 3-dehydrogenase / chlordecone reductase: 103540777.
* 17alpha,21-Dihydroxy-5beta-pregnane-3,11,20-trione <=> Cortisone. 17alpha,21-Dihydroxy-5beta-pregnane-3,11,20-trione + NADP+ <=> Cortisone + NADPH + H+ (R02893, EC 1.3.1.3). Catalysed by 3-oxo-5-beta-steroid 4-dehydrogenase: AKR1D1.
* Tetrahydrocortisone <=> 17alpha,21-Dihydroxy-5beta-pregnane-3,11,20-trione. Tetrahydrocortisone + NADP+ <=> 17alpha,21-Dihydroxy-5beta-pregnane-3,11,20-trione + NADPH + H+ (R04830, EC 1.1.1.50). Catalysed by 3alpha-hydroxysteroid 3-dehydrogenase / chlordecone reductase: 103540777.
* Urocortisol <=> Dihydrocortisol. Urocortisol + NAD+ <=> Dihydrocortisol + NADH + H+ (R04832, EC 1.1.1.50). Catalysed by 3alpha-hydroxysteroid 3-dehydrogenase / chlordecone reductase: 103540777.
* Dihydrocortisol <=> Cortisol. Dihydrocortisol + NADP+ <=> Cortisol + NADPH + H+ (R02841, EC 1.3.1.3). Catalysed by 3-oxo-5-beta-steroid 4-dehydrogenase: AKR1D1.
* Urocortisol <=> Dihydrocortisol. Urocortisol + NADP+ <=> Dihydrocortisol + NADPH + H+ (R04833, EC 1.1.1.50). Catalysed by 3alpha-hydroxysteroid 3-dehydrogenase / chlordecone reductase: 103540777.
* 21-Deoxycortisol <=> 11beta-Hydroxyprogesterone. 21-Deoxycortisol + [Oxidized NADPH---hemoprotein reductase] + H2O <=> 11beta-Hydroxyprogesterone + [Reduced NADPH---hemoprotein reductase] + Oxygen (R04852, EC 1.14.14.19). Catalysed by steroid 17alpha-monooxygenase / 17alpha-hydroxyprogesterone deacetylase: CYP17A1.
* 5-Hydroxyindoleacetaldehyde <=> 5-Hydroxyindoleacetate. 5-Hydroxyindoleacetaldehyde + NAD+ + H2O <=> 5-Hydroxyindoleacetate + H+ + NADH (R04903, EC 1.2.1.3). Catalysed by aldehyde dehydrogenase (NAD+): ALDH3A2, ALDH16A1, ALDH2, ALDH1B1; aldehyde dehydrogenase family 9 member A1: ALDH9A1; aldehyde dehydrogenase family 7 member A1: ALDH7A1.
* 5-Hydroxyindoleacetaldehyde <=> 5-Hydroxyindoleacetate. 5-Hydroxyindoleacetaldehyde + Oxygen + H2O <=> 5-Hydroxyindoleacetate + Hydrogen peroxide (R04904, EC 1.2.3.1). Catalysed by aldehyde oxidase: AOX1, 103544567.
* 5-Hydroxykynurenamine <=> 4,6-Dihydroxyquinoline. 5-Hydroxykynurenamine + H2O + Oxygen <=> 4,6-Dihydroxyquinoline + Ammonia + Hydrogen peroxide + H2O (R04908, EC 1.4.3.4). Catalysed by monoamine oxidase: MAOA, MAOB.
* 5-Hydroxykynurenamine <=> 5-Hydroxykynurenine. 5-Hydroxykynurenamine + CO2 <=> 5-Hydroxykynurenine (R04909, EC 4.1.1.28). Catalysed by aromatic-L-amino-acid/L-tryptophan decarboxylase: DDC.
* Se-Methyl-L-selenocysteine <=> Methaneselenol. Se-Methyl-L-selenocysteine + H2O <=> Pyruvate + Ammonia + Methaneselenol (R09366, EC 4.4.1.1, 4.4.1.13). Catalysed by kynurenine---oxoglutarate transaminase / cysteine-S-conjugate beta-lyase / glutamine---phenylpyruvate transaminase: KYAT1, KYAT3; cystathionine gamma-lyase: CTH.
* L-Selenocystathionine <=> Selenohomocysteine. L-Selenocystathionine + H2O <=> Selenohomocysteine + Ammonia + Pyruvate (R04941, EC 4.4.1.13). Catalysed by kynurenine---oxoglutarate transaminase / cysteine-S-conjugate beta-lyase / glutamine---phenylpyruvate transaminase: KYAT1, KYAT3.
* Selenohomocysteine <=> L-Selenomethionine. Selenohomocysteine + 5-Methyltetrahydropteroyltri-L-glutamate <=> L-Selenomethionine + Tetrahydropteroyltri-L-glutamate (R09365, EC 2.1.1.13). Catalysed by 5-methyltetrahydrofolate--homocysteine methyltransferase: MTR.
* L-Selenomethionine <=> Methaneselenol. L-Selenomethionine + H2O <=> Methaneselenol + Ammonia + 2-Oxobutanoate (R04770, EC 4.4.1.1). Catalysed by cystathionine gamma-lyase: CTH.
* L-Selenomethionine <=> Selenomethionyl-tRNA(Met). ATP + L-Selenomethionine + tRNA(Met) <=> AMP + Diphosphate + Selenomethionyl-tRNA(Met) (R04773, EC 6.1.1.10). Catalysed by methionyl-tRNA synthetase: MARS1 (103559783), MARS2 (103563501).
* D-Urobilinogen <=> Bilirubin beta-diglucuronide. Bilirubin beta-diglucuronide + 2 H2O + 3 Reduced acceptor <=> D-Urobilinogen + 2 D-Glucuronate + 3 Acceptor (R04979, EC 3.2.1.31). Catalysed by beta-glucuronidase: GUSB.
* GA1 <=> GA2. GA1 + H2O <=> GA2 + D-Galactose (R05112, EC 3.2.1.23). Catalysed by beta-galactosidase: GLB1.
* GA2 <=> Lactosylceramide. GA2 + H2O <=> Lactosylceramide + N-Acetyl-D-galactosamine (R03492, EC 3.2.1.52). Catalysed by hexosaminidase: HEXB, HEXA.
* trans-3-Chloroacrylic acid <=> trans-3-Chloroallyl aldehyde. trans-3-Chloroallyl aldehyde + H2O <=> trans-3-Chloroacrylic acid + 2 H+ (R05237, EC 1.2.1.3). Catalysed by aldehyde dehydrogenase (NAD+): ALDH3A2, ALDH16A1, ALDH2, ALDH1B1.
* trans-3-Chloroallyl aldehyde <=> trans-3-Chloro-2-propene-1-ol. trans-3-Chloro-2-propene-1-ol + NAD+ <=> trans-3-Chloroallyl aldehyde + NADH + H+ (R05233, EC 1.1.1.1). Catalysed by S-(hydroxymethyl)glutathione dehydrogenase / alcohol dehydrogenase: ADH5.
* cis-3-Chloroacrylic acid <=> cis-3-Chloroallyl aldehyde. cis-3-Chloroallyl aldehyde + H2O <=> cis-3-Chloroacrylic acid + 2 H+ (R05238, EC 1.2.1.3). Catalysed by aldehyde dehydrogenase (NAD+): ALDH3A2, ALDH16A1, ALDH2, ALDH1B1.
* cis-3-Chloroallyl aldehyde <=> cis-3-Chloro-2-propene-1-ol. cis-3-Chloro-2-propene-1-ol + NAD+ <=> cis-3-Chloroallyl aldehyde + NADH + H+ (R05234, EC 1.1.1.1). Catalysed by S-(hydroxymethyl)glutathione dehydrogenase / alcohol dehydrogenase: ADH5.
* Chloroacetic acid <=> Chloroacetaldehyde. Chloroacetaldehyde + NAD+ + H2O <=> Chloroacetic acid + NADH + H+ (R05286, EC 1.2.1.3). Catalysed by aldehyde dehydrogenase (NAD+): ALDH3A2, ALDH16A1, ALDH2, ALDH1B1.
* cis-2-Chloro-4-carboxymethylenebut-2-en-1,4-olide <=> 2-Chloromaleylacetate. cis-2-Chloro-4-carboxymethylenebut-2-en-1,4-olide + H2O <=> 2-Chloromaleylacetate (R05511, EC 3.1.1.45). Catalysed by carboxymethylenebutenolidase: CMBL.
* Reduced riboflavin <=> Riboflavin. Reduced riboflavin + NADP+ <=> Riboflavin + NADPH + H+ (R05707, EC 1.5.1.30). Catalysed by biliverdin reductase / flavin reductase: BLVRB.
* 1-Phosphatidyl-1D-myo-inositol 3,5-bisphosphate <=> 1-Phosphatidyl-1D-myo-inositol 3-phosphate. ATP + 1-Phosphatidyl-1D-myo-inositol 3-phosphate <=> ADP + 1-Phosphatidyl-1D-myo-inositol 3,5-bisphosphate (R05802, EC 2.7.1.150). Catalysed by 1-phosphatidylinositol-3-phosphate 5-kinase: PIKFYVE (103540345).
* Sialyl-Tn antigen <=> Tn antigen. CMP-N-acetylneuraminate + Tn antigen <=> CMP + Sialyl-Tn antigen (R05911, EC 2.4.3.3). Catalysed by alpha-N-acetylgalactosaminide alpha-2,6-sialyltransferase (sialyltransferase 7A): ST6GALNAC1.
* GT1aalpha <=> GD1a. CMP-N-acetylneuraminate + GD1a <=> CMP + GT1aalpha (R05945). Catalysed by N-acetylgalactosaminide alpha-2,6-sialyltransferase (sialyltransferase 7F): ST6GALNAC6 (103544484).
* GQ1balpha <=> GT1b. CMP-N-acetylneuraminate + GT1b <=> CMP + GQ1balpha (R05951). Catalysed by N-acetylgalactosaminide alpha-2,6-sialyltransferase (sialyltransferase 7F): ST6GALNAC6.
* GD1a <=> GM1b. CMP-N-acetylneuraminate + GM1b <=> CMP + GD1a (R05959, EC 2.4.3.7). Catalysed by N-acetylgalactosaminide alpha-2,6-sialyltransferase (sialyltransferase 7C): ST6GALNAC3; N-acetylgalactosaminide alpha-2,6-sialyltransferase (sialyltransferase 7D): ST6GALNAC4; N-acetylgalactosaminide alpha-2,6-sialyltransferase (sialyltransferase 7E): ST6GALNAC5 (103560818); N-acetylgalactosaminide alpha-2,6-sialyltransferase (sialyltransferase 7F): ST6GALNAC6.
* Forssman antigen <=> Globoside. UDP-N-acetyl-D-galactosamine + Globoside <=> UDP + Forssman antigen (R05965, EC 2.4.1.88). Catalysed by globoside alpha-N-acetylgalactosaminyltransferase: GBGT1.
* Forssman antigen <=> Globoside. H2O + Forssman antigen <=> N-Acetyl-D-galactosamine + Globoside (R05966, EC 3.2.1.49). Catalysed by alpha-N-acetylgalactosaminidase: NAGA (103541990).
* Globo-H <=> Galactosylgloboside. GDP-L-fucose + Galactosylgloboside <=> GDP + Globo-H (R05968, EC 2.4.1.69). Catalysed by galactoside 2-L-fucosyltransferase 1/2: 103544534, FUT1, FUT2.
* Sialyl-3-paragloboside <=> IV3NeuAc,III3Fuc-nLc4Cer. GDP-L-fucose + Sialyl-3-paragloboside <=> GDP + IV3NeuAc,III3Fuc-nLc4Cer (R06075, EC 2.4.1.-). Catalysed by galactoside alpha-1,3-fucosyltransferase 4: FUT4; galactoside alpha-1,3-fucosyltransferase 7: FUT7 (103568008), FUT7 (139079700).
* Type IA glycolipid <=> IV2Fuc-Lc4Cer. UDP-N-acetyl-D-galactosamine + IV2Fuc-Lc4Cer <=> UDP + Type IA glycolipid (R06167, EC 2.4.1.40). Catalysed by histo-blood group ABO system transferase: 103542251, 103542252, 103547710, ABO.
* L-Allothreonine <=> Glycine. L-Allothreonine <=> Glycine + Acetaldehyde (R06171, EC 4.1.2.48). Catalysed by threonine aldolase: 103554050.
* Type II A antigen <=> IV2Fuc-nLc4Cer. UDP-N-acetyl-D-galactosamine + IV2Fuc-nLc4Cer <=> UDP + Type II A antigen (R06187, EC 2.4.1.40). Catalysed by histo-blood group ABO system transferase: 103542251, 103542252, 103547710, ABO.
* Gal-TypeIIA glycolipid <=> Type IIIH glycolipid. GDP-L-fucose + Gal-TypeIIA glycolipid <=> GDP + Type IIIH glycolipid (R06031, EC 2.4.1.69). Catalysed by galactoside 2-L-fucosyltransferase 1/2: 103544534, FUT1, FUT2.
* Type IIIH glycolipid <=> Type IIIA glycolipid. UDP-N-acetyl-D-galactosamine + Type IIIH glycolipid <=> UDP + Type IIIA glycolipid (R06197, EC 2.4.1.40). Catalysed by histo-blood group ABO system transferase: 103542251, 103542252, 103547710, ABO.
* 20-HETE <=> Arachidonate. Arachidonate + [Reduced NADPH---hemoprotein reductase] + Oxygen <=> 20-HETE + [Oxidized NADPH---hemoprotein reductase] + H2O (R07041, EC 1.14.14.80). Catalysed by long-chain fatty acid omega-monooxygenase: CYP2U1 (103557036); long-chain fatty acid omega-monooxygenase: 103565698, 103567431.
* 11H-14,15-EETA <=> 15(S)-HPETE. 15(S)-HPETE <=> 11H-14,15-EETA (R07043, EC 1.14.14.1). Catalysed by cytochrome P450 family 2 subfamily C: 103555431, 103555432, 103559687, 103559691, 103563727, 103564575; cytochrome P450 family 2 subfamily J: CYP2J2.
* 15(S)-HPETE <=> Arachidonate. Arachidonate + Oxygen <=> 15(S)-HPETE (R01593, EC 1.13.11.33). Catalysed by arachidonate 15-lipoxygenase: ALOX15; arachidonate 15-lipoxygenase (second type) / 8-lipoxygenase (S-type): ALOX15B.
* 15(S)-HPETE <=> (15S)-15-Hydroxy-5,8,11-cis-13-trans-eicosatetraenoate. 2 Glutathione + 15(S)-HPETE <=> Glutathione disulfide + (15S)-15-Hydroxy-5,8,11-cis-13-trans-eicosatetraenoate + H2O (R07035, EC 1.11.1.12). Catalysed by phospholipid-hydroperoxide glutathione peroxidase: GPX4.
* 15(S)-HPETE <=> 15H-11,12-EETA (R07042, EC 1.14.14.1). Catalysed by cytochrome P450 family 2 subfamily C: 103555431, 103555432, 103559687, 103559691, 103563727, 103564575; cytochrome P450 family 2 subfamily J: CYP2J2.
* 15H-11,12-EETA <=> 11,12,15-THETA. 15H-11,12-EETA + H2O <=> 11,12,15-THETA (R07044, EC 1.14.14.1). Catalysed by cytochrome P450 family 2 subfamily J: CYP2J2.
* 11H-14,15-EETA <=> 11,14,15-THETA. 11H-14,15-EETA + H2O <=> 11,14,15-THETA (R07045, EC 1.14.14.1). Catalysed by cytochrome P450 family 2 subfamily J: CYP2J2.
* 19(S)-HETE <=> Arachidonate. Arachidonate + [Reduced NADPH---hemoprotein reductase] + Oxygen <=> 19(S)-HETE + [Oxidized NADPH---hemoprotein reductase] + H2O (R07046, EC 1.14.14.1, 1.14.14.80, 1.14.14.-). Catalysed by cytochrome P450 family 2 subfamily E1: CYP2E1 (103556383); cytochrome P450 family 2 subfamily J: CYP2J2; long-chain fatty acid omega-monooxygenase: CYP2U1; long-chain fatty acid omega-monooxygenase: 103565698, 103567431.
* 9(10)-EpOME <=> Linoleate. Linoleate + Oxygen + NADPH + H+ <=> 9(10)-EpOME + NADP+ + H2O (R07055, EC 1.14.14.1, 1.14.14.-). Catalysed by cytochrome P450 family 1 subfamily A2: CYP1A2; cytochrome P450 family 2 subfamily C: 103555431, 103555432, 103559687, 103559691, 103563727, 103564575; cytochrome P450 family 2 subfamily E1: CYP2E1; cytochrome P450 family 2 subfamily J: CYP2J2; cytochrome P450 family 3 subfamily A: 103542550, 103564390, 103564391, 103564392, 103566374, 103566375.
* 12(13)-EpOME <=> Linoleate. Linoleate + Oxygen + NADPH + H+ <=> 12(13)-EpOME + NADP+ + H2O (R07056, EC 1.14.14.1, 1.14.14.-). Catalysed by cytochrome P450 family 1 subfamily A2: CYP1A2; cytochrome P450 family 2 subfamily C: 103555431, 103555432, 103559687, 103559691, 103563727, 103564575; cytochrome P450 family 2 subfamily E1: CYP2E1; cytochrome P450 family 2 subfamily J: CYP2J2; cytochrome P450 family 3 subfamily A: 103542550, 103564390, 103564391, 103564392, 103566374, 103566375.
* 1-(1-Alkenyl)-sn-glycero-3-phosphoethanolamine <=> O-1-Alk-1-enyl-2-acyl-sn-glycero-3-phosphoethanolamine. O-1-Alk-1-enyl-2-acyl-sn-glycero-3-phosphoethanolamine + H2O <=> 1-(1-Alkenyl)-sn-glycero-3-phosphoethanolamine + Carboxylate (R07379, EC 3.1.1.4). Catalysed by secretory phospholipase A2: PLA2G1B, PLA2G2E, PLA2G5, PLA2G2A, PLA2G2D, PLA2G2F, PLA2G2C, PLA2G10, 103551247, PLA2G12B, PLA2G12A, PLA2G3; phospholipase B1, membrane-associated: PLB1; cytosolic phospholipase A2: PLA2G4D, PLA2G4E, PLA2G4B, PLA2G4F, PLA2G4A; calcium-independent phospholipase A2: PLA2G6; HRAS-like suppressor 3: 103544513, 103545179.
* 1-(1-Alkenyl)-sn-glycero-3-phosphoethanolamine <=> 1-(1-Alkenyl)-sn-glycerol. 1-(1-Alkenyl)-sn-glycero-3-phosphoethanolamine + H2O <=> 1-(1-Alkenyl)-sn-glycerol + Ethanolamine phosphate (R07380, EC 3.1.4.-). Catalysed by ectonucleotide pyrophosphatase/phosphodiesterase family member 6: ENPP6 (103549129).
* 1-(1-Alkenyl)-sn-glycero-3-phosphoethanolamine <=> 1-(1-Alkenyl)-sn-glycero-3-phosphate. 1-(1-Alkenyl)-sn-glycero-3-phosphoethanolamine + H2O <=> 1-(1-Alkenyl)-sn-glycero-3-phosphate + Ethanolamine (R07388, EC 3.1.4.39). Catalysed by ectonucleotide pyrophosphatase/phosphodiesterase family member 2: ENPP2 (103547505); lysophospholipase D: GDPD1 (103542624), GDPD3 (103547187).
* (R)-Lipoate <=> Lipoyl-AMP. ATP + (R)-Lipoate <=> Diphosphate + Lipoyl-AMP (R07770, EC 6.3.1.20). Catalysed by medium-chain acyl-CoA ligase / lipoate-activating enzyme: 103564591, 103566614.
* 4-Fluoromuconolactone <=> 2-Maleylacetate. 4-Fluoromuconolactone + H2O <=> 2-Maleylacetate + Hydrofluoric acid (R08121, EC 3.1.1.45). Catalysed by carboxymethylenebutenolidase: CMBL.
* 9-cis-Retinol <=> 9-cis-Retinal. 9-cis-Retinol + NAD+ <=> 9-cis-Retinal + NADH + H+ (R08382, EC 1.1.1.315). Catalysed by 11-cis-retinol dehydrogenase / 3alpha-hydroxysteroid dehydrogenase: RDH5.
* 9-cis-Retinal <=> 9-cis-Retinoic acid. 9-cis-Retinal + Oxygen + H2O <=> 9-cis-Retinoic acid + Hydrogen peroxide (R08384, EC 1.2.3.1). Catalysed by aldehyde oxidase: AOX1, 103544567.
* 9-cis-Retinal <=> 9-cis-Retinoic acid. 9-cis-Retinal + NAD+ + H2O <=> 9-cis-Retinoic acid + NADH + H+ (R08385, EC 1.2.1.36). Catalysed by retinal dehydrogenase: ALDH1A2, ALDH1A3, ALDH1A1.
* 9-cis-Retinol <=> 9-cis-Retinal. 9-cis-Retinol + NADP+ <=> 9-cis-Retinal + NADPH + H+ (R08383, EC 1.1.1.-). Catalysed by dehydrogenase/reductase SDR family member 4: 103564013; retinol dehydrogenase 11: RDH11; retinol dehydrogenase 12: RDH12.
